Valine, leucine and isoleucine biosynthesis - Pantoea sp. PSNIH1
KEGG pathway pant00290
Organism: Pantoea sp. PSNIH1 (Prokaryotes > Bacteria > Enterobacteria > Pantoea)
Derived from the reference map by orthology, which does not show that the pathway is active here.
Class: Metabolism > Amino acid metabolism

[Valine/isoleucine biosynthesis, pyruvate => valine / 2-oxobutanoate => isoleucine (module M00019, complete in this genome)]
1. Pyruvate => (S)-2-Acetolactate. (S)-2-Acetolactate + CO2 <=> 2 Pyruvate (R00226, EC 2.2.1.6). Catalysed by acetolactate synthase I/II/III large subunit: PSNIH1_08335, PSNIH1_05085, PSNIH1_p00505; acetolactate synthase I/III small subunit: ilvH (PSNIH1_08340); acetolactate synthase II small subunit: ilvM (PSNIH1_05080).
2. (S)-2-Acetolactate <=> 3-Hydroxy-3-methyl-2-oxobutanoic acid (R05071, EC 1.1.1.86). Catalysed by ketol-acid reductoisomerase: PSNIH1_05055.
3. 3-Hydroxy-3-methyl-2-oxobutanoic acid <=> (R)-2,3-Dihydroxy-3-methylbutanoate. (R)-2,3-Dihydroxy-3-methylbutanoate + NADP+ <=> 3-Hydroxy-3-methyl-2-oxobutanoic acid + NADPH + H+ (R04440, EC 1.1.1.86). Catalysed by ketol-acid reductoisomerase: PSNIH1_05055.
* Alternative to steps 2-3: (S)-2-Acetolactate => (R)-2,3-Dihydroxy-3-methylbutanoate. (R)-2,3-Dihydroxy-3-methylbutanoate + NADP+ <=> (S)-2-Acetolactate + NADPH + H+ (R04439, EC 1.1.1.86). Catalysed by ketol-acid reductoisomerase: PSNIH1_05055.
4. (R)-2,3-Dihydroxy-3-methylbutanoate => 3-Methyl-2-oxobutanoic acid. (R)-2,3-Dihydroxy-3-methylbutanoate <=> 3-Methyl-2-oxobutanoic acid + H2O (R04441, EC 4.2.1.9). Catalysed by dihydroxy-acid dehydratase: PSNIH1_05070.
5. 3-Methyl-2-oxobutanoic acid => L-Valine. L-Valine + 2-Oxoglutarate <=> 3-Methyl-2-oxobutanoic acid + L-Glutamate (R01214, EC 2.6.1.42). Catalysed by branched-chain amino acid aminotransferase: PSNIH1_05075.
6. New starting compound: 2-Oxobutanoate => (S)-2-Aceto-2-hydroxybutanoate. Pyruvate + 2-Oxobutanoate <=> (S)-2-Aceto-2-hydroxybutanoate + CO2 (R08648, EC 2.2.1.6). Catalysed by acetolactate synthase I/II/III large subunit: PSNIH1_08335, PSNIH1_05085, PSNIH1_p00505; acetolactate synthase I/III small subunit: ilvH; acetolactate synthase II small subunit: ilvM.
7. (S)-2-Aceto-2-hydroxybutanoate <=> (R)-3-Hydroxy-3-methyl-2-oxopentanoate (R05069, EC 1.1.1.86). Catalysed by ketol-acid reductoisomerase: PSNIH1_05055.
8. (R)-3-Hydroxy-3-methyl-2-oxopentanoate <=> (R)-2,3-Dihydroxy-3-methylpentanoate. (R)-2,3-Dihydroxy-3-methylpentanoate + NADP+ <=> (R)-3-Hydroxy-3-methyl-2-oxopentanoate + NADPH + H+ (R05068, EC 1.1.1.86). Catalysed by ketol-acid reductoisomerase: PSNIH1_05055.
9. (R)-2,3-Dihydroxy-3-methylpentanoate => (S)-3-Methyl-2-oxopentanoic acid. (R)-2,3-Dihydroxy-3-methylpentanoate <=> (S)-3-Methyl-2-oxopentanoic acid + H2O (R05070, EC 4.2.1.9). Catalysed by dihydroxy-acid dehydratase: PSNIH1_05070.
10. (S)-3-Methyl-2-oxopentanoic acid => L-Isoleucine. L-Isoleucine + 2-Oxoglutarate <=> (S)-3-Methyl-2-oxopentanoic acid + L-Glutamate (R02199, EC 2.6.1.42). Catalysed by branched-chain amino acid aminotransferase: PSNIH1_05075.

[Leucine biosynthesis, 2-oxoisovalerate => 2-oxoisocaproate (module M00432, complete in this genome)]
1. 3-Methyl-2-oxobutanoic acid + Acetyl-CoA => alpha-Isopropylmalate. alpha-Isopropylmalate + CoA <=> Acetyl-CoA + 3-Methyl-2-oxobutanoic acid + H2O (R01213, EC 2.3.3.13). Catalysed by 2-isopropylmalate synthase: PSNIH1_08325, PSNIH1_12990.
2. alpha-Isopropylmalate <=> (2R,3S)-3-Isopropylmalate. alpha-Isopropylmalate <=> 2-Isopropylmaleate + H2O (R03968, EC 4.2.1.33). Catalysed by 3-isopropylmalate/(R)-2-methylmalate dehydratase large subunit: PSNIH1_08315; 3-isopropylmalate/(R)-2-methylmalate dehydratase small subunit: leuD (PSNIH1_08310). Then: (2R,3S)-3-Isopropylmalate <=> 2-Isopropylmaleate + H2O (R04001, EC 4.2.1.33). Catalysed by 3-isopropylmalate/(R)-2-methylmalate dehydratase large subunit: PSNIH1_08315; 3-isopropylmalate/(R)-2-methylmalate dehydratase small subunit: leuD.
3. (2R,3S)-3-Isopropylmalate => 4-Methyl-2-oxopentanoate. (2R,3S)-3-Isopropylmalate + NAD+ <=> (2S)-2-Isopropyl-3-oxosuccinate + NADH + H+ (R04426, EC 1.1.1.85). Catalysed by 3-isopropylmalate dehydrogenase: PSNIH1_08320. Then: 4-Methyl-2-oxopentanoate + CO2 <=> (2S)-2-Isopropyl-3-oxosuccinate (R01652). Non-enzymatic.

[Isoleucine biosynthesis, pyruvate => 2-oxobutanoate (module M00535, partly present)]
1. Pyruvate => (R)-2-Methylmalate. Reaction R07399. No gene is listed for this step.
2. (R)-2-Methylmalate => 2-Methylmaleate. (R)-2-Methylmalate <=> 2-Methylmaleate + H2O (R03896, EC 4.2.1.35). Catalysed by 3-isopropylmalate/(R)-2-methylmalate dehydratase large subunit: PSNIH1_08315; 3-isopropylmalate/(R)-2-methylmalate dehydratase small subunit: leuD.
3. 2-Methylmaleate => D-erythro-3-Methylmalate. 2-Methylmaleate + H2O <=> D-erythro-3-Methylmalate (R03898, EC 4.2.1.35). Catalysed by 3-isopropylmalate/(R)-2-methylmalate dehydratase large subunit: PSNIH1_08315; 3-isopropylmalate/(R)-2-methylmalate dehydratase small subunit: leuD.
4. D-erythro-3-Methylmalate => 2-Oxobutanoate. 2-Oxobutanoate + CO2 + NADH + H+ <=> D-erythro-3-Methylmalate + NAD+ (R00994, EC 1.1.1.85). Catalysed by 3-isopropylmalate dehydrogenase: PSNIH1_08320.

[Further reactions]
* L-Threonine => 2-Oxobutanoate. L-Threonine <=> 2-Oxobutanoate + Ammonia (R00996, EC 4.3.1.19). Catalysed by threonine dehydratase: PSNIH1_05065.
* 3-Methyl-2-oxobutanoic acid <=> L-Valine. L-Valine + Pyruvate <=> 3-Methyl-2-oxobutanoic acid + L-Alanine (R01215, EC 2.6.1.66). Catalysed by valine--pyruvate aminotransferase: avtA (PSNIH1_05975); alanine-synthesizing transaminase: PSNIH1_00040.
* L-Leucine <=> 4-Methyl-2-oxopentanoate. L-Leucine + 2-Oxoglutarate <=> 4-Methyl-2-oxopentanoate + L-Glutamate (R01090, EC 2.6.1.42). Catalysed by branched-chain amino acid aminotransferase: PSNIH1_05075.

[Modules complete in this genome]
* Valine/isoleucine biosynthesis, pyruvate => valine / 2-oxobutanoate => isoleucine (M00019)
* Isoleucine biosynthesis, threonine => 2-oxobutanoate => isoleucine (M00570)
* Leucine biosynthesis, 2-oxoisovalerate => 2-oxoisocaproate (M00432)
